phaeogem Ectocarpus sp3 FEMALE: photosynthetic 3-hydroxybutanoate biosynthesis (engineered)
Organism: Ectocarpus
4 reactions and 25 genes.

1. 2-Phospho-D-glycerate hydro-lyase (2PGADEHYDRAT-RXN)
   2-phospho-D-glycerate ⇌ phosphoenolpyruvate + H2O  (cytosol)
   Genes: (Ecto_sp3_F_contig63_14337_1) or (Ecto_sp3_F_contig2238_6762_1) or (Ecto_sp3_F_contig26064_7842_1 and Ecto_sp3_F_contig2238_6762_1) or (Ecto_sp3_F_contig26064_7842_1)

2. ATP:pyruvate O2-phosphotransferase (PEPDEPHOS-RXN)
   H+ + phosphoenolpyruvate + ADP → pyruvate + ATP  (cytosol)
   Genes: (Ecto_sp3_F_contig5605_13404_1) or (Ecto_sp3_F_contig3600_10079_1) or (Ecto_sp3_F_contig8230_16434_1) or (Ecto_sp3_F_contig43428_11367_1) or (Ecto_sp3_F_contig127_2129_1) or (Ecto_sp3_F_contig127_2130_1)

3. pyruvate dehydrogenase (NAD+) (PYRUVDEH-RXN)
   pyruvate + NAD+ + coenzyme A → acetyl-CoA + CO2 + NADH  (cytosol)
   Genes: (Ecto_sp3_F_contig8262_16469_1) or (Ecto_sp3_F_contig3519_9939_1) or (Ecto_sp3_F_contig101_185_1) or (Ecto_sp3_F_contig45441_11708_1)

4. 2-Phospho-D-glycerate 2,3-phosphomutase (3PGAREARR-RXN)
   2-phospho-D-glycerate ⇌ 3-phospho-D-glycerate  (cytosol)
   Genes: (Ecto_sp3_F_contig11868_1530_1 and Ecto_sp3_F_contig26335_7920_1) or (Ecto_sp3_F_contig3056_8967_1) or (Ecto_sp3_F_contig1089_807_1) or (Ecto_sp3_F_contig15105_3594_1) or (Ecto_sp3_F_contig7490_15635_1) or (Ecto_sp3_F_contig2849_8468_1) or (Ecto_sp3_F_contig2865_8508_1) or (Ecto_sp3_F_contig15325_3717_1) or (Ecto_sp3_F_contig1223_1794_1) or (Ecto_sp3_F_contig2849_8467_1) or (Ecto_sp3_F_contig6994_15080_1)

Genes: Ecto_sp3_F_contig63_14337_1, Ecto_sp3_F_contig2238_6762_1, Ecto_sp3_F_contig26064_7842_1, Ecto_sp3_F_contig11868_1530_1, Ecto_sp3_F_contig26335_7920_1, Ecto_sp3_F_contig3056_8967_1, Ecto_sp3_F_contig1089_807_1, Ecto_sp3_F_contig15105_3594_1, Ecto_sp3_F_contig7490_15635_1, Ecto_sp3_F_contig2849_8468_1, Ecto_sp3_F_contig2865_8508_1, Ecto_sp3_F_contig15325_3717_1, Ecto_sp3_F_contig1223_1794_1, Ecto_sp3_F_contig2849_8467_1, Ecto_sp3_F_contig6994_15080_1, Ecto_sp3_F_contig5605_13404_1, Ecto_sp3_F_contig3600_10079_1, Ecto_sp3_F_contig8230_16434_1, Ecto_sp3_F_contig43428_11367_1, Ecto_sp3_F_contig127_2129_1, Ecto_sp3_F_contig127_2130_1, Ecto_sp3_F_contig8262_16469_1, Ecto_sp3_F_contig3519_9939_1, Ecto_sp3_F_contig101_185_1, Ecto_sp3_F_contig45441_11708_1